One subsystem of Psychrobacter_cryohalolentis_S24_bc20_testmultiplegenomes (TheMEMOLab/SalmonMicrobialGenomeAtlas_SMGA), a genome-scale metabolic model of Psychrobacter cryohalolentis: 18 reactions and 28 genes.
The model file names no subsystems; reactions are grouped by the subsystem or pathway that their identifiers have in BiGG, VMH, KEGG or MetaCyc, so a group may be only a fragment of its pathway.

reaction | equation | compartment | EC | gene rule | PMID
Carbon dioxide ammonia ligase ADP forming carbamate phosphorylating | 2 ATP + H2O + CO2 + Ammonium -> 3 H+ + 2 ADP + Phosphate + Carbamoyl phosphate | cytosol | 6.3.4.16, 6.3.4.16- | Psychrobacter_cryohalolentis_S24_bc20__testmultiplegenomes.RAST.CDS.2035 | -
L Asparagine amidohydrolase | H2O + L-Asparagine -> Ammonium + L-Aspartate | cytosol | 3.5.1.1, 3.5.1.38 | Psychrobacter_cryohalolentis_S24_bc20__testmultiplegenomes.RAST.CDS.1710 | -
L Aspartate 2 oxoglutarate aminotransferase | 2-Oxoglutarate + L-Aspartate <-> L-Glutamate + Oxaloacetate | cytosol | 2.6.1.1 | Psychrobacter_cryohalolentis_S24_bc20__testmultiplegenomes.RAST.CDS.1337 or Psychrobacter_cryohalolentis_S24_bc20__testmultiplegenomes.RAST.CDS.1700 or Psychrobacter_cryohalolentis_S24_bc20__testmultiplegenomes.RAST.CDS.1230 | -
L Glutamate NADP plus oxidoreductase transaminating | NADP+ + 2 L-Glutamate <-> H+ + NADPH + 2-Oxoglutarate + L-Glutamine | cytosol | 1.4.1.13 | Psychrobacter_cryohalolentis_S24_bc20__testmultiplegenomes.RAST.CDS.2345 and (Psychrobacter_cryohalolentis_S24_bc20__testmultiplegenomes.RAST.CDS.1382 or Psychrobacter_cryohalolentis_S24_bc20__testmultiplegenomes.RAST.CDS.2346) | -
L glutamate NAD plus oxidoreductase deaminating | H2O + NAD+ + L-Glutamate <-> H+ + Ammonium + NADH + 2-Oxoglutarate | cytosol | 1.4.1.2, 1.4.1.3, 1.4.1.4 | Psychrobacter_cryohalolentis_S24_bc20__testmultiplegenomes.RAST.CDS.1525 | -
L Glutamate NADP plus oxidoreductase deaminating | H2O + NADP+ + L-Glutamate <-> H+ + Ammonium + NADPH + 2-Oxoglutarate | cytosol | 1.4.1.3, 1.4.1.4 | (Psychrobacter_cryohalolentis_S24_bc20__testmultiplegenomes.RAST.CDS.1382 or Psychrobacter_cryohalolentis_S24_bc20__testmultiplegenomes.RAST.CDS.2346) or Psychrobacter_cryohalolentis_S24_bc20__testmultiplegenomes.RAST.CDS.2345 or Psychrobacter_cryohalolentis_S24_bc20__testmultiplegenomes.RAST.CDS.2102 | -
L Alanine 2 oxoglutarate aminotransferase | 2-Oxoglutarate + L-Alanine <-> Pyruvate + L-Glutamate | cytosol | 2.6.1.2 | Psychrobacter_cryohalolentis_S24_bc20__testmultiplegenomes.RAST.CDS.760 | -
L Glutamate ammonia ligase ADP forming | ATP + Ammonium + L-Glutamate -> H+ + ADP + Phosphate + L-Glutamine | cytosol | 6.3.1.2 | Psychrobacter_cryohalolentis_S24_bc20__testmultiplegenomes.RAST.CDS.1565 or Psychrobacter_cryohalolentis_S24_bc20__testmultiplegenomes.RAST.CDS.898 | -
L Glutamine amidohydrolase | H2O + L-Glutamine -> Ammonium + L-Glutamate | cytosol | 3.5.1.2, 3.5.1.38, 6.3.5.4 | Psychrobacter_cryohalolentis_S24_bc20__testmultiplegenomes.RAST.CDS.1465 or Psychrobacter_cryohalolentis_S24_bc20__testmultiplegenomes.RAST.CDS.906 or Psychrobacter_cryohalolentis_S24_bc20__testmultiplegenomes.RAST.CDS.328 or Psychrobacter_cryohalolentis_S24_bc20__testmultiplegenomes.RAST.CDS.907 | -
S 1 pyrroline 5 carboxylate NADP plus oxidoreductase | 2 H2O + NADP+ + 1-Pyrroline-5-carboxylate <-> H+ + NADPH + L-Glutamate | cytosol | 1.5.1.12 | Psychrobacter_cryohalolentis_S24_bc20__testmultiplegenomes.RAST.CDS.1263 or Psychrobacter_cryohalolentis_S24_bc20__testmultiplegenomes.RAST.CDS.1264 | -
L glutamine D fructose 6 phosphate isomerase deaminating | L-Glutamine + D-Fructose 6-phosphate <-> L-Glutamate + D-Glucosamine 6-phosphate | cytosol | 2.6.1.16 | Psychrobacter_cryohalolentis_S24_bc20__testmultiplegenomes.RAST.CDS.2577 | -
4 aminobutanoate 2 oxoglutarate aminotransferase | 2-Oxoglutarate + 4-Aminobutanoate <-> L-Glutamate + Succinic semialdehyde | cytosol | 2.6.1.19 | Psychrobacter_cryohalolentis_S24_bc20__testmultiplegenomes.RAST.CDS.891 | -
Succinate semialdehyde NAD plus oxidoreductase | H2O + NAD+ + Succinic semialdehyde -> 2 H+ + NADH + Succinate | cytosol | 1.2.1.16, 1.2.1.24 | Psychrobacter_cryohalolentis_S24_bc20__testmultiplegenomes.RAST.CDS.2015 or Psychrobacter_cryohalolentis_S24_bc20__testmultiplegenomes.RAST.CDS.893 | -
Succinate semialdehyde NADP plus oxidoreductase | H2O + NADP+ + Succinic semialdehyde -> 2 H+ + NADPH + Succinate | cytosol | 1.2.1.16, 1.2.1.79 | Psychrobacter_cryohalolentis_S24_bc20__testmultiplegenomes.RAST.CDS.890 | -
L Aspartic acid oxygen oxidoreductase deaminating | H2O + O2 + L-Aspartate -> Hydrogen peroxide + Ammonium + Oxaloacetate | cytosol | 1.4.3.16, 1.4.3.2 | Psychrobacter_cryohalolentis_S24_bc20__testmultiplegenomes.RAST.CDS.672 | -
L Aspartate ammonia lyase | L-Aspartate <-> Ammonium + Fumarate | cytosol | 3.5.1.38, 4.3.1.1 | Psychrobacter_cryohalolentis_S24_bc20__testmultiplegenomes.RAST.CDS.1542 | -
2 Nomega L argininosuccinate arginine lyase fumarate forming | N(omega)-(L-Arginino)succinate <-> Fumarate + L-Arginine | cytosol | 4.3.2.1 | Psychrobacter_cryohalolentis_S24_bc20__testmultiplegenomes.RAST.CDS.98 | -
L Citrulline L aspartate ligase AMP forming | ATP + L-Aspartate + L-Citrulline -> 2 H+ + Diphosphate + AMP + N(omega)-(L-Arginino)succinate | cytosol | 6.3.4.5 | Psychrobacter_cryohalolentis_S24_bc20__testmultiplegenomes.RAST.CDS.2021 | -

Genes: Psychrobacter_cryohalolentis_S24_bc20__testmultiplegenomes.RAST.CDS.2345, Psychrobacter_cryohalolentis_S24_bc20__testmultiplegenomes.RAST.CDS.1382, Psychrobacter_cryohalolentis_S24_bc20__testmultiplegenomes.RAST.CDS.2346, Psychrobacter_cryohalolentis_S24_bc20__testmultiplegenomes.RAST.CDS.2035, Psychrobacter_cryohalolentis_S24_bc20__testmultiplegenomes.RAST.CDS.1525, Psychrobacter_cryohalolentis_S24_bc20__testmultiplegenomes.RAST.CDS.2102, Psychrobacter_cryohalolentis_S24_bc20__testmultiplegenomes.RAST.CDS.1565, Psychrobacter_cryohalolentis_S24_bc20__testmultiplegenomes.RAST.CDS.898, Psychrobacter_cryohalolentis_S24_bc20__testmultiplegenomes.RAST.CDS.1465, Psychrobacter_cryohalolentis_S24_bc20__testmultiplegenomes.RAST.CDS.906, Psychrobacter_cryohalolentis_S24_bc20__testmultiplegenomes.RAST.CDS.328, Psychrobacter_cryohalolentis_S24_bc20__testmultiplegenomes.RAST.CDS.907, Psychrobacter_cryohalolentis_S24_bc20__testmultiplegenomes.RAST.CDS.760, Psychrobacter_cryohalolentis_S24_bc20__testmultiplegenomes.RAST.CDS.1337, Psychrobacter_cryohalolentis_S24_bc20__testmultiplegenomes.RAST.CDS.1700, Psychrobacter_cryohalolentis_S24_bc20__testmultiplegenomes.RAST.CDS.1230, Psychrobacter_cryohalolentis_S24_bc20__testmultiplegenomes.RAST.CDS.672, Psychrobacter_cryohalolentis_S24_bc20__testmultiplegenomes.RAST.CDS.1710, Psychrobacter_cryohalolentis_S24_bc20__testmultiplegenomes.RAST.CDS.1542, Psychrobacter_cryohalolentis_S24_bc20__testmultiplegenomes.RAST.CDS.1263, Psychrobacter_cryohalolentis_S24_bc20__testmultiplegenomes.RAST.CDS.1264, Psychrobacter_cryohalolentis_S24_bc20__testmultiplegenomes.RAST.CDS.2015, Psychrobacter_cryohalolentis_S24_bc20__testmultiplegenomes.RAST.CDS.893, Psychrobacter_cryohalolentis_S24_bc20__testmultiplegenomes.RAST.CDS.890, Psychrobacter_cryohalolentis_S24_bc20__testmultiplegenomes.RAST.CDS.2577, Psychrobacter_cryohalolentis_S24_bc20__testmultiplegenomes.RAST.CDS.98, Psychrobacter_cryohalolentis_S24_bc20__testmultiplegenomes.RAST.CDS.891, Psychrobacter_cryohalolentis_S24_bc20__testmultiplegenomes.RAST.CDS.2021

Subsystem: Alanine, aspartate and glutamate metabolism